adipate biosynthesis in Isoalcanivorax pacificus
Subsystem of Alcanivorax-pacificus (paromita98/RECONSTRUCTION-OF-GENOME-SCALE-METABOLIC-MODEL), a genome-scale metabolic model of Isoalcanivorax pacificus. It holds 44 reactions and 5 genes.

1. Succinate:CoA ligase (ADP-forming), EC 6.2.1.5
   ATP + CoA + Succinate ⇌ Phosphate + ADP + Succinyl-CoA  (cytosol)
   Genes: NZ_CP004387_1_1789479_1790621 and NZ_CP004387_1_1790645_1791502

2. Succinyl-CoA:acetyl-CoA C-acyltransferase, EC 2.3.1.16
   CoA + 3-Oxoadipyl-CoA → Acetyl-CoA + Succinyl-CoA  (cytosol)

3. (S)-3-Hydroxybutanoyl-CoA:NAD+ oxidoreductase, EC 1.1.1.35
   NAD + (S)-3-Hydroxybutyryl-CoA ⇌ H+ + NADH + Acetoacetyl-CoA  (cytosol)
   Genes: NZ_CP004387_1_2463094_2461097 or NZ_CP004387_1_2848754_2850901

4. Itaconate:CoA ligase (ADP-forming), EC 6.2.1.5
   H+ + ATP + CoA + Itaconate ⇌ Phosphate + ADP + Itaconyl-CoA  (cytosol)
   Genes: NZ_CP004387_1_1789479_1790621 and NZ_CP004387_1_1790645_1791502

5. 3-Hydroxypropionyl-CoA hydro-lyase, EC 4.2.1.17
   3-Hydroxypropanoyl-CoA ⇌ H2O + Acrylyl-CoA  (cytosol)
   Genes: NZ_CP004387_1_2463094_2461097 or NZ_CP004387_1_2848754_2850901

6. 3-Hydroxyisopentyl-CoA hydro-lyase, EC 4.2.1.17
   3-Hydroxyisovaleryl-CoA ⇌ H2O + H+ + Dimethylacryloyl-CoA  (cytosol)
   Genes: NZ_CP004387_1_2463094_2461097 or NZ_CP004387_1_2848754_2850901

7. (S)-3-Hydroxydodecanoyl-CoA hydro-lyase, EC 4.2.1.17
   (S)-3-Hydroxydodecanoyl-CoA ⇌ H2O + (2E)-Dodecenoyl-CoA  (cytosol)
   Genes: NZ_CP004387_1_2463094_2461097 or NZ_CP004387_1_2848754_2850901

8. (2S,3S)-3-Hydroxy-2-methylbutanoyl-CoA hydro-liase, EC 4.2.1.17
   2-methyl-3-hydroxy-butyryl-CoA ⇌ H2O + Tiglyl-CoA  (cytosol)
   Genes: NZ_CP004387_1_2463094_2461097 or NZ_CP004387_1_2848754_2850901

9. Enoyl-CoA-hydratase-1, EC 4.2.1.17
   H2O + H+ + Tiglyl-CoA ⇌ 3-Hydroxy-2-methyl-butyryl-CoA  (cytosol)
   Genes: NZ_CP004387_1_2463094_2461097 or NZ_CP004387_1_2848754_2850901

10. (S)-3-Hydroxyisobutyryl-CoA hydro-lyase, EC 4.2.1.17
   H2O + Methacrylyl-CoA ⇌ (S)-3-Hydroxyisobutyryl-CoA  (cytosol)
   Genes: NZ_CP004387_1_2463094_2461097 or NZ_CP004387_1_2848754_2850901

11. (S)-3-Hydroxyhexadecanoyl-CoA:NAD+ oxidoreductase, EC 1.1.1.35
   NAD + (S)-3-Hydroxyhexadecanoyl-CoA ⇌ H+ + NADH + 3-Oxopalmitoyl-CoA  (cytosol)
   Genes: NZ_CP004387_1_2463094_2461097 or NZ_CP004387_1_2848754_2850901

12. (S)-3-Hydroxyhexadecanoyl-CoA hydro-lyase, EC 4.2.1.17
   (S)-3-Hydroxyhexadecanoyl-CoA ⇌ H2O + (2E)-Hexadecenoyl-CoA  (cytosol)
   Genes: NZ_CP004387_1_2463094_2461097 or NZ_CP004387_1_2848754_2850901

13. (S)-3-Hydroxydodecanoyl-CoA:NAD+ oxidoreductase, EC 1.1.1.35
   NAD + (S)-3-Hydroxydodecanoyl-CoA ⇌ H+ + NADH + 3-Oxododecanoyl-CoA  (cytosol)
   Genes: NZ_CP004387_1_2463094_2461097 or NZ_CP004387_1_2848754_2850901

14. (S)-Hydroxydecanoyl-CoA:NAD+ oxidoreductase, EC 1.1.1.35
   NAD + (S)-Hydroxydecanoyl-CoA ⇌ H+ + NADH + 3-Oxodecanoyl-CoA  (cytosol)
   Genes: NZ_CP004387_1_2463094_2461097 or NZ_CP004387_1_2848754_2850901

15. (S)-Hydroxydecanoyl-CoA hydro-lyase, EC 4.2.1.17
   (S)-Hydroxydecanoyl-CoA ⇌ H2O + (2E)-Decenoyl-CoA  (cytosol)
   Genes: NZ_CP004387_1_2463094_2461097 or NZ_CP004387_1_2848754_2850901

16. (S)-Hydroxyoctanoyl-CoA:NAD+ oxidoreductase, EC 1.1.1.35
   NAD + (S)-Hydroxyoctanoyl-CoA ⇌ H+ + NADH + 3-Oxooctanoyl-CoA  (cytosol)
   Genes: NZ_CP004387_1_2463094_2461097 or NZ_CP004387_1_2848754_2850901

17. (S)-Hydroxyoctanoyl-CoA hydro-lyase, EC 4.2.1.17
   (S)-Hydroxyoctanoyl-CoA ⇌ H2O + (2E)-Octenoyl-CoA  (cytosol)
   Genes: NZ_CP004387_1_2463094_2461097 or NZ_CP004387_1_2848754_2850901

18. (S)-Hydroxyhexanoyl-CoA:NAD+ oxidoreductase, EC 1.1.1.35
   NAD + (S)-Hydroxyhexanoyl-CoA ⇌ H+ + NADH + 3-Oxohexanoyl-CoA  (cytosol)
   Genes: NZ_CP004387_1_2463094_2461097 or NZ_CP004387_1_2848754_2850901

19. (S)-Hydroxyhexanoyl-CoA hydro-lyase, EC 4.2.1.17
   (S)-Hydroxyhexanoyl-CoA ⇌ H2O + (2E)-Hexenoyl-CoA  (cytosol)
   Genes: NZ_CP004387_1_2463094_2461097 or NZ_CP004387_1_2848754_2850901

20. 3alpha,7alpha,24-trihydroxy-5beta-cholestanoyl-CoA:NAD+ oxidoreductase, EC 1.1.1.35
   NAD + 3alpha,7alpha,24-Trihydroxy-5beta-cholestanoyl-CoA ⇌ H+ + NADH + 3alpha,7alpha-Dihydroxy-5beta-24-oxocholestanoyl-CoA  (cytosol)
   Genes: NZ_CP004387_1_2463094_2461097 or NZ_CP004387_1_2848754_2850901

21. 3alpha,7alpha,12alpha,24-tetrahydroxy-5beta-cholestanoyl-CoA:NAD+ oxidoreductase, EC 1.1.1.35
   NAD + 3alpha,7alpha,12alpha,24-Tetrahydroxy-5beta-cholestanoyl-CoA ⇌ H+ + NADH + 3alpha,7alpha,12alpha-Trihydroxy-5beta-24-oxocholestanoyl-CoA  (cytosol)
   Genes: NZ_CP004387_1_2463094_2461097 or NZ_CP004387_1_2848754_2850901

22. 3alpha,7alpha,12alpha,24-tetrahydroxy-5beta-cholestanoyl-CoA:NAD+ oxidoreductase, EC 1.1.1.35
   NAD + (24R,25R)-3alpha,7alpha,12alpha,24-Tetrahydroxy-5beta-cholestan-26- oyl-CoA ⇌ H+ + NADH + 3alpha,7alpha,12alpha-Trihydroxy-5beta-24-oxocholestanoyl-CoA  (cytosol)
   Genes: NZ_CP004387_1_2463094_2461097 or NZ_CP004387_1_2848754_2850901

23. (3S)-3-Hydroxyacyl-CoA:NAD+ oxidoreductase, EC 1.1.1.35
   NAD + (Hydroxymethylphenyl)succinyl-CoA ⇌ H+ + NADH + Benzoylsuccinyl-CoA  (cytosol)
   Genes: NZ_CP004387_1_2463094_2461097 or NZ_CP004387_1_2848754_2850901

24. cis-2-Methyl-5-isopropylhexa-2,5-dienoyl-CoA hydro-lyase, EC 4.2.1.17
   H2O + cis-2-Methyl-5-isopropylhexa-2,5-dienoyl-CoA ⇌ 3-Hydroxy-2,6-dimethyl-5-methylene-heptanoyl-CoA  (cytosol)
   Genes: NZ_CP004387_1_2463094_2461097 or NZ_CP004387_1_2848754_2850901

25. trans-2-Methyl-5-isopropylhexa-2,5-dienoyl-CoA hydro-lyase, EC 4.2.1.17
   H2O + trans-2-Methyl-5-isopropylhexa-2,5-dienoyl-CoA ⇌ 3-Hydroxy-2,6-dimethyl-5-methylene-heptanoyl-CoA  (cytosol)
   Genes: NZ_CP004387_1_2463094_2461097 or NZ_CP004387_1_2848754_2850901

26. (S)-3-hydroxyacyl-CoA:NAD+ oxidoreductase, EC 1.1.1.35
   H+ + NADH + 3-Oxoadipyl-CoA → NAD + (3S)-3-Hydroxyadipyl-CoA  (cytosol)
   Genes: NZ_CP004387_1_2463094_2461097 or NZ_CP004387_1_2848754_2850901

27. (3S)-3-hydroxyacyl-CoA hydro-lyase, EC 4.2.1.17
   H2O + 5-Carboxy-2-pentenoyl-CoA ⇌ H+ + (3S)-3-Hydroxyadipyl-CoA  (cytosol)
   Genes: NZ_CP004387_1_2463094_2461097 or NZ_CP004387_1_2848754_2850901

28. (3S)-3-Hydroxyacyl-CoA:NAD+ oxidoreductase, EC 1.1.1.35
   NAD + (S)-3-Hydroxyacyl-CoA ⇌ H+ + NADH + 3-Oxoacyl-CoA  (cytosol)
   Genes: NZ_CP004387_1_2463094_2461097 or NZ_CP004387_1_2848754_2850901

29. (3S)-3-Hydroxyacyl-CoA hydro-lyase, EC 4.2.1.17
   (S)-3-Hydroxyacyl-CoA ⇌ H2O + trans-2-Enoyl-CoA  (cytosol)
   Genes: NZ_CP004387_1_2463094_2461097 or NZ_CP004387_1_2848754_2850901

30. (3R)-3-Hydroxyacyl-CoA hydro-lyase, EC 4.2.1.17
   (R)-3-Hydroxyacyl-CoA ⇌ H2O + cis-2,3-Dehydroacyl-CoA  (cytosol)
   Genes: NZ_CP004387_1_2463094_2461097 or NZ_CP004387_1_2848754_2850901

31. (S)-3-Hydroxytetradecanoyl-CoA:NAD+ oxidoreductase, EC 1.1.1.35
   H+ + NADH + 3-Oxotetradecanoyl-CoA → NAD + (S)-3-Hydroxytetradecanoyl-CoA  (cytosol)
   Genes: NZ_CP004387_1_2463094_2461097 or NZ_CP004387_1_2848754_2850901

32. (S)-3-Hydroxytetradecanoyl-CoA hydro-lyase, EC 4.2.1.17
   (S)-3-Hydroxytetradecanoyl-CoA ⇌ H2O + (2E)-Tetradecenoyl-CoA  (cytosol)
   Genes: NZ_CP004387_1_2463094_2461097 or NZ_CP004387_1_2848754_2850901

33. rxn07679, EC 4.2.1.17
   3-Hydroxy-OPC8-CoA ⇌ H2O + trans-2-Enoyl-OPC8-CoA  (cytosol)
   Genes: NZ_CP004387_1_2463094_2461097 or NZ_CP004387_1_2848754_2850901

34. rxn07680, EC 1.1.1.35
   NAD + 3-Hydroxy-OPC8-CoA ⇌ H+ + NADH + 3-Oxo-OPC8-CoA  (cytosol)
   Genes: NZ_CP004387_1_2463094_2461097 or NZ_CP004387_1_2848754_2850901

35. rxn07683, EC 4.2.1.17
   3-Hydroxy-OPC6-CoA ⇌ H2O + trans-2-Enoyl-OPC6-CoA  (cytosol)
   Genes: NZ_CP004387_1_2463094_2461097 or NZ_CP004387_1_2848754_2850901

36. rxn07684, EC 1.1.1.35
   NAD + 3-Hydroxy-OPC6-CoA ⇌ H+ + NADH + 3-Oxo-OPC6-CoA  (cytosol)
   Genes: NZ_CP004387_1_2463094_2461097 or NZ_CP004387_1_2848754_2850901

37. rxn07687, EC 4.2.1.17
   3-Hydroxy-OPC4-CoA ⇌ H2O + trans-2-Enoyl-OPC4-CoA  (cytosol)
   Genes: NZ_CP004387_1_2463094_2461097 or NZ_CP004387_1_2848754_2850901

38. rxn07688, EC 1.1.1.35
   NAD + 3-Hydroxy-OPC4-CoA ⇌ H+ + NADH + 3-Oxo-OPC4-CoA  (cytosol)
   Genes: NZ_CP004387_1_2463094_2461097 or NZ_CP004387_1_2848754_2850901

39. 3-hydroxy-5-methylhex-4-enoyl-CoA hydro-lyase, EC 4.2.1.17
   H2O + (2E)-5-Methylhexa-2,4-dienoyl-CoA ⇌ 3-Hydroxy-5-methylhex-4-enoyl-CoA  (cytosol)
   Genes: NZ_CP004387_1_2463094_2461097 or NZ_CP004387_1_2848754_2850901

40. 3-hydroxy-5-methylhex-4-enoyl-CoA:NAD+ oxidoreductase, EC 1.1.1.35
   NAD + 3-Hydroxy-5-methylhex-4-enoyl-CoA ⇌ H+ + NADH + 5-Methyl-3-oxo-4-hexenoyl-CoA  (cytosol)
   Genes: NZ_CP004387_1_2463094_2461097 or NZ_CP004387_1_2848754_2850901

41. 3-hydroxyacyl-CoA dehydratase (3-hydroxyoctadecanoyl-CoA), EC 4.2.1.17
   (S)-3-Hydroxyoctadecanoyl-CoA ⇌ H2O + (2E)-Octadecenoyl-CoA  (cytosol)
   Genes: NZ_CP004387_1_2463094_2461097 or NZ_CP004387_1_2848754_2850901

42. 3-hydroxyacyl-CoA dehydrogenase (3-oxooctadecanoyl-CoA), EC 1.1.1.35
   NAD + (S)-3-Hydroxyoctadecanoyl-CoA → H+ + NADH + 3-Oxostearoyl-CoA  (cytosol)
   Genes: NZ_CP004387_1_2463094_2461097 or NZ_CP004387_1_2848754_2850901

43. Enoyl-CoA hydratase, EC 4.2.1.17
   H2O + H+ + Methacrylyl-CoA ⇌ 3-Hydroxyisobutyryl-CoA  (cytosol)
   Genes: NZ_CP004387_1_2463094_2461097 or NZ_CP004387_1_2848754_2850901

44. 3-Hydroxy-2-methylpropanoate:NAD+ oxidoreductase, EC 1.1.1.35
   NAD + (2R)-3-hydroxy-2-methylpropanoate ⇌ H+ + NADH + (2S)-2-methyl-3-oxopropanoate  (cytosol)
   Genes: NZ_CP004387_1_2463094_2461097 or NZ_CP004387_1_2848754_2850901 or NZ_CP004387_1_2837937_2837059

Genes: NZ_CP004387_1_1789479_1790621, NZ_CP004387_1_1790645_1791502, NZ_CP004387_1_2463094_2461097, NZ_CP004387_1_2848754_2850901, NZ_CP004387_1_2837937_2837059